PEP-dependent transporter in an organism or community that the file does not name
Subsystem of SRR9220652.asm1 (Gibbons-Lab/2021_microbiome_course_data), a genome-scale metabolic model of an organism or community that the file does not name. It holds 5 reactions and 16 genes.
The model file names no subsystems; reactions are grouped by the subsystem or pathway that their identifiers have in BiGG, VMH, KEGG or MetaCyc, so a group may be only a fragment of its pathway.

1. CELLBpts_2
   Cellobiose [extracellular space] + 2 H+ [cytosol] + Phosphoenolpyruvate [cytosol] → Cellobiose 6 phosphate C12H21O14P [cytosol] + Pyruvate [cytosol]
   Genes: k141_61_140 or k141_89_18 or (k141_31_44 and k141_82_14) or (k141_31_46 and k141_89_18) or (k141_31_21 and k141_31_23 and k141_31_46)

2. DACHpts
   Diacetylchitobiose [extracellular space] + Phosphoenolpyruvate [cytosol] → Diacetylchitobiose-6-phosphate [cytosol] + Pyruvate [cytosol]
   Genes: k141_31_46 and k141_89_18

3. GLCADpts
   Alpha D-glucose [extracellular space] + Phosphoenolpyruvate [cytosol] → Alpha-D-glucose 6 phosphate [cytosol] + Pyruvate [cytosol]
   Genes: (k141_168_43 and k141_82_54) or (k141_168_44 and k141_178_63) or (k141_53_16 and k141_82_53)

4. D-sorbitol transport via PEP:Pyr PTS
   Phosphoenolpyruvate [cytosol] + D-Sorbitol [extracellular space] → Pyruvate [cytosol] + D-Sorbitol 6-phosphate [cytosol]
   Genes: k141_136_53 and k141_136_54

5. TGTpts
   Phosphoenolpyruvate [cytosol] + Tagatose [extracellular space] → Pyruvate [cytosol] + D-Tagatose 6-phosphate [cytosol]
   Genes: k141_133_15